One carbon pool by folate in Olsenella sp. oral taxon 807
Subsystem of 712411.0 (lanl/friendlyNets), a genome-scale metabolic model of Olsenella sp. oral taxon 807. It holds 9 reactions and 8 genes.
The model file names no subsystems; reactions are grouped by the subsystem or pathway that their identifiers have in BiGG, VMH, KEGG or MetaCyc, so a group may be only a fragment of its pathway.

1. 5,10-methylenetetrahydrofolate:NADP+ oxidoreductase (rxn00907_c0), EC 1.5.1.5
   NADP + 5-10-Methylenetetrahydrofolate <-> 5-10-Methenyltetrahydrofolate + NADPH  (cytosol)
   Genes: WP_050340452.1

2. 5,10-Methenyltetrahydrofolate 5-hydrolase(decyclizing) (rxn01211_c0), EC 3.5.4.9
   H2O + 5-10-Methenyltetrahydrofolate <-> H+ + 10-Formyltetrahydrofolate  (cytosol)
   Genes: WP_050340452.1

3. 5-Formiminotetrahydrofolate ammonia-lyase (cyclizing) (rxn01654_c0), EC 4.3.1.4
   NH3 + 5-10-Methenyltetrahydrofolate -> 5-Formiminotetrahydrofolate + 2 H+  (cytosol)
   Genes: WP_050344488.1

4. rxn03005 (rxn03005_c0), EC 2.1.2.2
   N-Formyl-GAR + 2 H+ + Tetrahydrofolate <-> GAR + H2O + 5-10-Methenyltetrahydrofolate  (cytosol)
   Genes: WP_083444026.1

5. S-Aminomethyldihydrolipoylprotein:(6S)-tetrahydrofolate aminomethyltransferase (ammonia-forming) (rxn01652_c0), EC 2.1.2.10
   H2O + 5-10-Methenyltetrahydrofolate <-> H+ + 5-Formyltetrahydrofolate  (cytosol)
   Genes: WP_157051528.1

6. 5-Formyltetrahydrofolate cyclo-ligase (ADP-forming) (rxn01653_c0), EC 6.3.3.2
   5-Formyltetrahydrofolate + ATP -> ADP + Phosphate + 5-10-Methenyltetrahydrofolate  (cytosol)
   Genes: WP_050344255.1 or WP_050340460.1

7. Formate:tetrahydrofolate ligase (ADP-forming) (rxn00690_c0), EC 6.3.4.3
   ATP + Formate + Tetrahydrofolate -> ADP + Phosphate + 10-Formyltetrahydrofolate  (cytosol)
   Genes: WP_050340459.1

8. 5,6,7,8-Tetrahydrofolate:NADP+ oxidoreductase (rxn00686_c0), EC 1.5.1.3
   NADP + Tetrahydrofolate <-> NADPH + H+ + Dihydrofolate  (cytosol)
   Genes: WP_050344196.1

9. Dihydrofolate:NADP+ oxidoreductase (rxn01602_c0), EC 1.5.1.3
   Dihydrofolate + NADP <-> Folate + NADPH + H+  (cytosol)
   Genes: WP_050344196.1

Genes: WP_050340452.1, WP_050344488.1, WP_050344255.1, WP_050340460.1, WP_050340459.1, WP_083444026.1, WP_157051528.1, WP_050344196.1